Tyrosine Biosynthesis (PW327604)

Organism: Nevskia ramosa DSM 11499
Category: Metabolic
Propagated by homology from PW000806

Description:
Tyrosine is one of the amino acid used in protein synthesis. The tyrosine biosynthesis pathways is connected with the chorismate biosynthesis pathway. Chorismate biosynthesis produce the chorismate, which can further be converted to prephenate by T-protein. Combined with cofactor, NAD, prephenate has been further converted to 4-Hydroxyphenylpyruvic acid by T-protein with generated NADH and carbon dioxide. Tyrosine aminotransferase catalyzes 4-Hydroxyphenylpyruvic acid to tyrosine, and also converts glutamic acid to oxoglutaric acid. Tyrosine will be further catalyzed into various molecules such as 2-iminoacetate, p-Cresol, 5'Deoxyadenosine and L-Methionine; or it will be exported from cell via the lysine exporter.